Path2Models BMID000000141607: Biosynthesis of unsaturated fatty acids
Organism: Helicobacter pylori (strain Shi470)
5 reactions and 4 genes.
The model assigns no subsystems; reactions are grouped by the KEGG pathway of their KEGG reaction, so a group may be only a fragment of its pathway. Arrows are two-way because the pipeline did not curate directions.

1. R07765 (MNXR1839_i), EC 1.3.1.93
   H(+) + NADH(2-) + (2E)-Octadecenoyl-[acp] <=> Octadecanoyl-[acyl-carrier protein] + NAD(+)  (intracellular)
   Genes: HPSH_01000

2. R07764 (MNXR148_i), EC 4.2.1.134
   H2O + (2E)-Octadecenoyl-[acp] <=> 3-Hydroxyoctadecanoyl-[acp]  (intracellular)
   Genes: HPSH_07120

3. R07763 (MNXR192_i), EC 1.1.1.100
   H(+) + 3-Oxostearoyl-[acp] + NADPH <=> 3-Hydroxyoctadecanoyl-[acp] + NADP(+)  (intracellular)
   Genes: HPSH_04070

4. R07759 (MNXR60504_i), EC 1.1.1.-, 1.1.1.211, 1.1.1.330
   H(+) + 3-oxooctadecanoyl-CoA(4-) + NADPH <=> 3-hydroxyoctadecanoyl-CoA(4-) + NADP(+)  (intracellular)
   Genes: HPSH_04070

5. R07762 (MNXR36453_i), EC 2.3.1.179, 2.3.1.199, 2.3.1.41
   CO(2) + 3-Oxostearoyl-[acp] + holo-[acyl-carrier protein] <=> carboxyacetyl-[acyl-carrier protein] + palmitoyl-[acyl-carrier protein]  (intracellular)
   Genes: HPSH_04085

Genes: HPSH_01000, HPSH_07120, HPSH_04085, HPSH_04070